One subsystem of EMBL GEMs Clostridium perfringens ATCC 13124, a genome-scale metabolic model of Clostridium perfringens ATCC 13124: 71 reactions and 65 genes.
The model file names no subsystems; reactions are grouped by the subsystem or pathway that their identifiers have in BiGG, VMH, KEGG or MetaCyc, so a group may be only a fragment of its pathway.

- (S)-Propane-1,2-diol [extracellular space] <=> (S)-Propane-1,2-diol [cytosol]. S-Propane-1,2-diol facilitated transport, no gene assigned.
- H+ + L-Lactaldehyde + NADH <=> (S)-Propane-1,2-diol + NAD+ in the cytosol. Lacaldehyde reductase (S-propane-1,2-diol forming) (EC 1.1.1.77), encoded by I6G60_RS01060 or WP_004457104.1 or WP_011591122.1.
- Acetoacetate + Acetyl-CoA => Acetoacetyl-CoA + Acetate in the cytosol. Acetyl-CoA:acetoacetyl-CoA transferase (EC 2.8.3.8), no gene assigned.
- N-Acetylneuraminate => N-Acetyl-D-mannosamine + Pyruvate in the cytosol. N-Acetylneuraminate lyase (EC 4.1.3.3), encoded by I6G60_RS00630.
- N-Acetyl-D-mannosamine + ATP => N-Acetyl-D-mannosamine 6-phosphate + ADP + H+ in the cytosol. N-acetyl-D-mannosamine kinase (EC 2.7.1.60), encoded by hprK.
- N-Acetyl-D-mannosamine 6-phosphate <=> N-Acetyl-D-glucosamine 6-phosphate in the cytosol. N-acetylmannosamine 6-phosphate epimerase (EC 5.1.3.9), encoded by I6G60_RS00635.
- N-Acetyl-D-glucosamine 6-phosphate + H2O => Acetate + D-Glucosamine 6-phosphate in the cytosol. N-acetylglucosamine-6-phosphate deacetylase (EC 3.5.1.25), encoded by WP_003457417.1.
- D-Glucosamine 6-phosphate + H2O => D-Fructose 6-phosphate + Ammonium in the cytosol. Glucosamine-6-phosphate deaminase (EC 3.5.99.6), encoded by WP_011591132.1 or I6G60_RS01815.
- D-Fructose 6-phosphate + H2O => D-Fructose + Phosphate in the cytosol. D-fructose 6-phosphate phosphatase, encoded by WP_011590233.1 or WP_011590329.1.
- ATP + D-Fructose => ADP + D-Fructose 6-phosphate + H+ in the cytosol. Hexokinase (D-fructose:ATP) (EC 2.7.1.4), encoded by I6G60_RS07700.
- D-Mannose 6-phosphate <=> D-Fructose 6-phosphate in the cytosol. Mannose-6-phosphate isomerase (EC 5.3.1.8), encoded by manA.
- D-Glyceraldehyde + H+ + NADH <=> Glycerol + NAD+ in the cytosol. Alcohol dehydrogenase (glycerol) (EC 1.1.1.72), encoded by WP_011590197.1.
- Glycerol + NAD+ => Dihydroxyacetone + H+ + NADH in the cytosol. Glycerol dehydrogenase (EC 1.1.1.6), encoded by I6G60_RS00990.
- ATP + Glycerol => ADP + Glycerol 3-phosphate + H+ in the cytosol. Glycerol kinase (EC 2.7.1.30), encoded by glpK.
- Glycerol 3-phosphate + NADP+ <=> Dihydroxyacetone phosphate + H+ + NADPH in the cytosol. Glycerol-3-phosphate dehydrogenase (NADP) (EC 1.1.1.94), encoded by I6G60_RS06570.
- L-Fuculose 1-phosphate <=> Dihydroxyacetone phosphate + L-Lactaldehyde in the cytosol. L-fuculose 1-phosphate aldolase (EC 4.1.2.17), encoded by WP_003462064.1.
- D-Tagatose 1,6-biphosphate <=> Dihydroxyacetone phosphate + Glyceraldehyde 3-phosphate in the cytosol. Tagatose-bisphosphate aldolase (EC 4.1.2.40), no gene assigned.
- Glycerol 3-phosphate + H2O => Glycerol + Phosphate in the cytosol. Glycerol-3-phosphatase (EC 3.1.3.21), encoded by WP_011590233.1 or WP_011590329.1.
- NAD+ + Butanol <=> Butanal + H+ + NADH in the cytosol. Alcohol dehydrogenase (butanol) (EC 1.1.1, 1.1.1.-), encoded by WP_011590197.1 or WP_011591158.1.
- Allantoate + 2 H+ + 2 H2O => CO2 + 2 Ammonium + (-)-Ureidoglycolate in the cytosol. Allantoate amidohydrolase (EC 3.5.3.9), no gene assigned.
- D Arabinose <=> D-Ribulose in the cytosol. L-fucose isomerase (EC 5.3.1.3), encoded by WP_003477484.1 or mutS.
- L-Arginine + H2O => L-Citrulline + Ammonium in the cytosol. Arginine deiminase (EC 3.5.3.6), encoded by WP_003462829.1 or I6G60_RS14735.
- L-ascorbate-6-phosphate + H2O => 3-keto-L-gulonate-6-phosphate + H+ in the cytosol. L-ascorbate 6-phosphate lactonase (EC 3.1.1.-), encoded by ulaG.
- 3-keto-L-gulonate-6-phosphate + H+ => CO2 + L-Xylulose 5-phosphate in the cytosol. 3-keto-L-gulonate 6-phosphate decarboxylase (EC 4.1.1.85), no gene assigned.
- L-Xylulose 5-phosphate => L-Ribulose 5-phosphate in the cytosol. L-xylulose 5-phosphate 3-epimerase (EC 5.1.3.22), encoded by I6G60_RS13100 or araD.
- L-Ribulose 5-phosphate <=> D-Xylulose 5-phosphate in the cytosol. L-ribulose-phosphate 4-epimerase (EC 5.1.3.4), encoded by araD.
- H2O + 6pgg c => D-Glucose 6-phosphate + D-Glucose in the cytosol. 6-phospho-beta-glucosidase, encoded by I6G60_RS03580.
- D-Glucose 1-phosphate <=> D-Glucose 6-phosphate in the cytosol. Phosphoglucomutase (EC 5.4.2.5), encoded by gpmI.
- H2O + Cyclic diguanosine monophosphate => H+ + 5-Phosphoguanylyl(3->5)guanosine in the cytosol. 3,5-cyclic-nucleotide phosphodiesterase, encoded by I6G60_RS10690 or WP_003460382.1 or WP_003478152.1 or WP_011590110.1 or WP_011590430.1 or WP_011591146.1.
- Cytidine + H2O => Cytosine + D-Ribose in the cytosol. Cytidine hydrolase (EC 3.2.2.8), encoded by WP_003454942.1.
- ATP + D-Ribose => ADP + H+ + Alpha-D-Ribose 5-phosphate in the cytosol. Ribokinase (EC 2.7.1.15), encoded by rbsK.
- Alpha-D-Ribose 1-phosphate <=> Alpha-D-Ribose 5-phosphate in the cytosol. Phosphopentomutase (EC 5.4.2, 5.4.2.2, 5.4.2.7), encoded by WP_003450068.1.
- H2O + Alpha-D-Ribose 5-phosphate => Phosphate + D-Ribose in the cytosol. Ribose 5-phosphate phosphatase, encoded by WP_011590233.1 or WP_011590329.1.
- 2-Dehydro-3-deoxy-D-gluconate + ATP => 2-Dehydro-3-deoxy-D-gluconate 6-phosphate + ADP + H+ in the cytosol. 2-dehydro-3-deoxygluconokinase (EC 2.7.1.45), encoded by I6G60_RS14385.
- ATP + Deoxyribose => 2-Deoxy-D-ribose 5-phosphate + ADP + H+ in the cytosol. Deoxyribokinase (EC 2.7.1.15), encoded by rbsK.
- 2-Deoxy-D-ribose 5-phosphate => Acetaldehyde + Glyceraldehyde 3-phosphate in the cytosol. Deoxyribose-phosphate aldolase (EC 4.1.2.4), encoded by WP_003463155.1.
- Acetaldehyde + H2O + NAD+ => Acetate + 2 H+ + NADH in the cytosol. Aldehyde dehydrogenase (acetaldehyde, NAD) (EC 1.2.1.5), encoded by I6G60_RS02890 or WP_011591122.1.
- 2-Deoxy-D-ribose 1-phosphate <=> 2-Deoxy-D-ribose 5-phosphate in the cytosol. Phosphopentomutase 2 (deoxyribose) (EC 5.4.2.7), encoded by WP_003450068.1.
- L-Fucose <=> L-fuculose in the cytosol. L-fucose isomerase (EC 5.3.1.3), encoded by WP_003477484.1.
- ATP + L-fuculose => ADP + L-Fuculose 1-phosphate + H+ in the cytosol. L-fuculokinase (EC 2.7.1.51), no gene assigned.
- H2O + Sucrose 6-phosphate => D-Fructose + D-Glucose 6-phosphate in the cytosol. Beta-fructofuranosidase (EC 3.2.1.26), encoded by WP_011590879.1.
- ATP + D-Fructose 1-phosphate => ADP + D-Fructose 1,6-bisphosphate + H+ in the cytosol. Fructose-1-phosphate kinase (EC 2.7.1.56), encoded by pfkB.
- H2O + Melibiose => D-Galactose + D-Glucose in the cytosol. A-galactosidase (melibiose) (EC 3.2.1.22), encoded by WP_011590224.1 or WP_041702632.1.
- ATP + D-Galactose <=> ADP + Alpha-D-Galactose 1-phosphate + H+ in the cytosol. Galactokinase (EC 2.7.1.6), encoded by WP_003465923.1.
- H+ + Hydroxypyruvate + NADPH => (R)-Glycerate + NADP+ in the cytosol. Hydroxypyruvate reductase (NADPH) (EC 1.1.1.81), no gene assigned.
- Myo-Inositol + NADP+ <=> H+ + NADPH + 2-Inosose in the cytosol. Ketoinositol reductase, encoded by iolG.
- H2O + Lactose => D-Galactose + D-Glucose in the cytosol. B-galactosidase (EC 3.2.1.23), encoded by WP_011590091.1 or WP_011590357.1 or WP_011590612.1.
- 2-Oxobutanoate + CoA => Formate + Propanoyl-CoA in the cytosol. 2-Oxobutanoate formate lyase (EC 2.3.1.54), encoded by WP_003449375.1 and pflA.
- Phosphate + Propanoyl-CoA => CoA + Propanoyl phosphate in the cytosol. Phosphate acetyltransferase (EC 2.3.1.8), encoded by pta.
- ADP + Propanoyl phosphate <=> ATP + Propionate (n-C3:0) in the cytosol. Propionate kinase (EC 2.7.2.15), encoded by I6G60_RS06725.
- ATP + CoA + Propionate (n-C3:0) => ADP + Phosphate + Propanoyl-CoA in the cytosol. Acetate-CoA ligase (ADP-forming) (EC 6.2.1.13), no gene assigned.
- ATP + CoA + Phenylacetic acid => AMP + Phenylacetyl-CoA + Diphosphate in the cytosol. Phenylacetate-CoA ligase (EC 6.2.1.30), encoded by WP_011590209.1.
- ATP + D-Tagatose 6-phosphate => ADP + H+ + D-Tagatose 1,6-biphosphate in the cytosol. Phosphofructokinase (EC 2.7.1.56), encoded by pfkA.
- 2-Phosphoglycolate + H2O => Glycolate + Phosphate in the cytosol. Phosphoglycolate phosphatase (EC 3.1.3.18), encoded by WP_003476169.1 or WP_011591015.1.
- D-Mannose 1-phosphate <=> D-Mannose 6-phosphate in the cytosol. Phosphomannomutase (EC 5.4.2.8), encoded by I6G60_RS13325 or I6G60_RS05985.
- H2O + D-Mannose 6-phosphate => D-Mannose + Phosphate in the cytosol. Mannose 6-phosphate phosphatase, encoded by WP_011590233.1 or WP_011590329.1.
- ATP + D-Mannose => ADP + H+ + D-Mannose 6-phosphate in the cytosol. Hexokinase (D-mannose:ATP) (EC 2.7.1.7), no gene assigned.
- H2O + Sucrose => D-Fructose + D-Glucose in the cytosol. Sucrose hydrolyzing enzyme (EC 3.2.1.48), encoded by WP_011590879.1.
- H2O + Alpha,alpha'-Trehalose 6-phosphate => D-Glucose 6-phosphate + D-Glucose in the cytosol. Trehalose-6-phosphate hydrolase (EC 3.2.1.93), encoded by WP_011590246.1.
- UDPglucose <=> UDPgalactose in the cytosol. UDPglucose 4-epimerase (EC 5.1.3.2), encoded by WP_011590121.1 or WP_011590221.1 or WP_011590431.1.
- H2O + Uridine => D-Ribose + Uracil in the cytosol. Uridine hydrolase (EC 3.2.2.3), encoded by WP_003454942.1.
- (S)-3-Methyl-2-oxopentanoate + CoA + Ferredoxin (oxidized form 4:2) <=> CO2 + H+ + 2-Methylbutanoyl-CoA + Ferredoxin (reduced form 4:2) in the cytosol. 3-methyl-2-oxopentanoate dehydrogenase (ferredoxin), no gene assigned.
- Maltose + Maltotriose => D-Glucose + Maltotetraose in the cytosol. Amylomaltase (maltotriose) (EC 2.4.1.25), encoded by malQ.
- Maltose + Maltotetraose => D-Glucose + Maltopentaose in the cytosol. Amylomaltase (maltotetraose) (EC 2.4.1.25), encoded by malQ.
- Maltose + Maltopentaose => D-Glucose + Maltohexaose in the cytosol. Amylomaltase (maltopentaose) (EC 2.4.1.25), encoded by malQ.
- Maltose + Maltohexaose => D-Glucose + Maltoheptaose in the cytosol. Amylomaltase (maltohexaose) (EC 2.4.1.25), encoded by malQ.
- H2O + Maltoheptaose => D-Glucose + Maltohexaose in the cytosol. Maltodextrin glucosidase (maltoheptaose) (EC 3.2.1.20), encoded by WP_011590377.1 or WP_041702632.1.
- H2O + Maltohexaose => D-Glucose + Maltopentaose in the cytosol. Maltodextrin glucosidase (maltohexaose) (EC 3.2.1.20), encoded by WP_011590377.1 or WP_041702632.1.
- H2O + Maltopentaose => D-Glucose + Maltotetraose in the cytosol. Maltodextrin glucosidase (maltopentaose) (EC 3.2.1.74), encoded by WP_011590377.1 or WP_041702632.1.
- H2O + Maltotetraose => D-Glucose + Maltotriose in the cytosol. Maltodextrin glucosidase (maltotetraose), encoded by WP_011590377.1 or WP_041702632.1.
- H2O + Maltotriose => D-Glucose + Maltose in the cytosol. Maltodextrin glucosidase (maltotriose) (EC 3.2.1.20), encoded by WP_011590377.1 or WP_041702632.1.

Genes: I6G60_RS00630, WP_003457417.1, WP_011590197.1, WP_011591158.1, I6G60_RS02890, WP_011591122.1, malQ, I6G60_RS00635, hprK, WP_003477484.1, mutS, WP_003462829.1, I6G60_RS14735, ulaG, I6G60_RS03580, I6G60_RS10690, WP_003460382.1, WP_003478152.1, WP_011590110.1, WP_011590430.1, WP_011591146.1, WP_003454942.1, I6G60_RS14385, rbsK, WP_003463155.1, WP_011590233.1, WP_011590329.1, WP_003462064.1, WP_011590879.1, pfkB, I6G60_RS06570, WP_011591132.1, I6G60_RS01815, WP_003465923.1, WP_011590224.1, WP_041702632.1, I6G60_RS00990, glpK, I6G60_RS07700, iolG, WP_011590091.1, WP_011590357.1, WP_011590612.1, I6G60_RS01060, WP_004457104.1, manA, WP_011590377.1, WP_003449375.1, pflA, WP_011590209.1, pfkA, WP_003476169.1, WP_011591015.1, gpmI, I6G60_RS13325, I6G60_RS05985, I6G60_RS06725, WP_003450068.1, pta, araD, WP_011590246.1, WP_011590121.1, WP_011590221.1, WP_011590431.1, I6G60_RS13100

Subsystem: Alternate Carbon Metabolism